Transport, Extracellular in Escherichia coli str. K-12 substr. MG1655
Subsystem of Ecoli_core_model (mpgerstl/tEFMA), a genome-scale metabolic model of Escherichia coli str. K-12 substr. MG1655. It holds 19 reactions and 19 genes.

1. acetaldehyde reversible transport
   Acetaldehyde [extracellular] <-> Acetaldehyde [cytoplasm]
   Genes: none (spontaneous)

2. acetate reversible transport via proton symport
   Acetate [extracellular] + H [extracellular] <-> Acetate [cytoplasm] + H [cytoplasm]

3. 2-oxoglutarate reversible transport via symport
   2-Oxoglutarate [extracellular] + H [extracellular] <-> 2-Oxoglutarate [cytoplasm] + H [cytoplasm]
   Genes: kgtP

4. CO2 transporter via diffusion
   CO2 [extracellular] <-> CO2 [cytoplasm]
   Genes: none (spontaneous)

5. D-lactate transport via proton symport
   H [extracellular] + D-Lactate [extracellular] <-> H [cytoplasm] + D-Lactate [cytoplasm]
   Genes: glcA or lldP

6. ethanol reversible transport via proton symport
   Ethanol [extracellular] + H [extracellular] <-> Ethanol [cytoplasm] + H [cytoplasm]

7. Fructose transport via PEP:Pyr PTS (f6p generating)
   D-Fructose [extracellular] + Phosphoenolpyruvate [cytoplasm] -> D-Fructose-6-phosphate [cytoplasm] + Pyruvate [cytoplasm]
   Genes: manX and manY and manZ and ptsH and ptsI

8. pyruvate reversible transport via proton symport
   H [extracellular] + Pyruvate [extracellular] <-> H [cytoplasm] + Pyruvate [cytoplasm]

9. Fumarate transport via proton symport (2 H)
   Fumarate [extracellular] + 2 H [extracellular] -> Fumarate [cytoplasm] + 2 H [cytoplasm]
   Genes: dctA

10. D-glucose transport via PEP:Pyr PTS
   D-Glucose [extracellular] + Phosphoenolpyruvate [cytoplasm] -> D-Glucose-6-phosphate [cytoplasm] + Pyruvate [cytoplasm]
   Genes: (crr and ptsG and ptsH and ptsI) or (manX and manY and manZ and ptsH and ptsI) or (crr and malX and ptsH and ptsI)

11. L-glutamine transport via ABC system, EC 3.6.3.21
   ATP [cytoplasm] + L-Glutamine [extracellular] + H2O [cytoplasm] -> ADP [cytoplasm] + L-Glutamine [cytoplasm] + H [cytoplasm] + Phosphate [cytoplasm]
   Genes: glnH and glnP and glnQ

12. L-glutamate transport via proton symport, reversible (periplasm)
   L-Glutamate [extracellular] + H [extracellular] <-> L-Glutamate [cytoplasm] + H [cytoplasm]
   Genes: gltP

13. H2O transport via diffusion
   H2O [extracellular] <-> H2O [cytoplasm]
   Genes: aqpZ (can also be spontaneous)

14. Malate transport via proton symport (2 H)
   2 H [extracellular] + L-Malate [extracellular] -> 2 H [cytoplasm] + L-Malate [cytoplasm]
   Genes: dctA

15. o2 transport via diffusion
   O2 [extracellular] <-> O2 [cytoplasm]
   Genes: none (spontaneous)

16. formate transport via proton symport (uptake only)
   Formate [extracellular] + H [extracellular] -> Formate [cytoplasm] + H [cytoplasm]
   Genes: focA or focB

17. formate transport via diffusion
   Formate [cytoplasm] -> Formate [extracellular]
   Genes: focA or focB

18. succinate transport via proton symport (2 H)
   2 H [extracellular] + Succinate [extracellular] -> 2 H [cytoplasm] + Succinate [cytoplasm]
   Genes: dctA

19. succinate transport out via proton antiport
   H [extracellular] + Succinate [cytoplasm] -> H [cytoplasm] + Succinate [extracellular]